One subsystem of AGORA2 Bacteroides fragilis CL03T00C08, a genome-scale metabolic model of Bacteroides fragilis CL03T00C08, version 2.01: 3 reactions and 9 genes.

- 2 H+ + 2 superoxide → Hydrogen peroxide + O2 in the cytosol. Superoxide Dismutase (EC 1.15.1.1), encoded by HMPREF1066_RS09725.
- Hydrogen peroxide + Reduced thioredoxin → 2 H2O + Oxidized thioredoxin in the cytosol. hydrogen peroxide reductase (thioredoxin) (EC 1.11.1.7), encoded by HMPREF1066_RS17635 or HMPREF1066_RS07195 or HMPREF1066_RS10960 or WP_004326349.1 or HMPREF1066_RS14640 or HMPREF1066_RS09075.
- 2 Hydrogen peroxide → 2 H2O + O2 in the cytosol. Hydrogen-Peroxide:Hydrogen-Peroxide Oxidoreductase Ec:1.11.1.6, encoded by (WP_005785885.1 or HMPREF1066_RS15010) or (WP_005785885.1 or HMPREF1066_RS15010).

Subsystem: ROS detoxification